One subsystem of Phenylobacterium-zucineum (paromita98/RECONSTRUCTION-OF-GENOME-SCALE-METABOLIC-MODEL), a genome-scale metabolic model of Phenylobacterium zucineum: 5 reactions.

- NAD + CoA + Acetaldehyde ⇌ H+ + NADH + Acetyl-CoA in the cytosol. acetaldehyde:NAD+ oxidoreductase (CoA-acetylating) (EC 1.2.1.10), no gene assigned. KEGG R00228; MetaNetX MNXR95210.
- Ribose 1-phosphate ⇌ ribose-5-phosphate in the cytosol. D-Ribose 1,5-phosphomutase (EC 5.4.2.2, 2.7.5.1), no gene assigned. MetaNetX MNXR106810.
- NAD + CoA + Butanal ⇌ H+ + NADH + Butyryl-CoA in the cytosol. butanal:NAD+ oxidoreductase (CoA-acylating) (EC 1.2.1.10), no gene assigned. KEGG R01172; MetaNetX MNXR96320.
- deoxyribose-1-phosphate ⇌ deoxyribose-5-phosphate in the cytosol. 2-Deoxy-D-ribose 1-phosphate 1,5-phosphomutase (EC 5.4.2.7, 2.7.5.6), no gene assigned. KEGG R02749; MetaNetX MNXR103116.
- Ribose 1-phosphate ⇌ alpha-D-Ribose 5-phosphate in the cytosol. D-Ribose 1,5-phosphomutase (EC 5.4.2.2, 2.7.5.1), no gene assigned.

Subsystem: 2'-deoxy-alpha-D-ribose 1-phosphate degradation